Taurine and hypotaurine metabolism - Leptolyngbya sp. O-77
KEGG pathway let00430
Organism: Leptolyngbya sp. O-77 (Prokaryotes > Bacteria > Cyanobacteriota > Leptolyngbya)
Projected from a reference pathway through KEGG orthologs, so not all of it need apply to this organism.
Class: Metabolism > Metabolism of other amino acids

[Phosphate acetyltransferase-acetate kinase pathway, acetyl-CoA => acetate (module M00579, complete in this genome)]
Step 1: Acetyl-CoA <=> Acetyl phosphate. Acetyl-CoA + Orthophosphate <=> CoA + Acetyl phosphate (R00230, EC 2.3.1.8). Catalysed by phosphate acetyltransferase: pta (O77CONTIG1_03187).
Step 2: Acetyl phosphate <=> Acetate. ATP + Acetate <=> ADP + Acetyl phosphate (R00315, EC 2.7.2.1). Catalysed by acetate kinase: ackA (O77CONTIG1_00347).

[Further reactions]
Taurine => 5-L-Glutamyl-taurine. (5-L-Glutamyl)-peptide + Taurine <=> Peptide + 5-L-Glutamyl-taurine (R01687, EC 2.3.2.2). Catalysed by gamma-glutamyltranspeptidase / glutathione hydrolase: ywrD (O77CONTIG1_00718), acyI (O77CONTIG1_04895).
L-Alanine <=> Pyruvate. L-Alanine + NAD+ + H2O <=> Pyruvate + Ammonia + NADH + H+ (R00396, EC 1.4.1.1). Catalysed by alanine dehydrogenase: ald (O77CONTIG1_04042).

[Modules complete in this genome]
Phosphate acetyltransferase-acetate kinase pathway, acetyl-CoA => acetate (M00579)
